One subsystem of ModelinRefCondition_pgp180_c (bgoli/cbmpy-dev), a genome-scale metabolic model of an organism or community that the file does not name: 3 reactions.
The model file names no subsystems; reactions are grouped by the subsystem or pathway that their identifiers have in BiGG, VMH, KEGG or MetaCyc, so a group may be only a fragment of its pathway.

1. methylglyoxal synthase, EC 4.2.3.3
   Dihydroxyacetone phosphate -> Phosphate + Methylglyoxal  (cytosol)

2. lactoylglutathione lyase, EC 4.4.1.5
   Reduced glutathione + Methylglyoxal <-> (R)-S-Lactoylglutathione  (cytosol)

3. hydroxyacylglutathione hydrolase, EC 3.1.2.6
   H2O + (R)-S-Lactoylglutathione -> H+ + Reduced glutathione + D-Lactate  (cytosol)

Subsystem: Methylglyoxal Metabolism